Pathway: Folate biosynthesis - Actinoplanes sp. NBRC 14428
KEGG pathway actr00790
Organism: Actinoplanes sp. NBRC 14428 (Prokaryotes > Bacteria > Actinomycetota > Actinoplanes)
The steps and any description are KEGG's general ones. This genome's genes are matched to them by orthology.
Class: Metabolism > Metabolism of cofactors and vitamins

## Tetrahydrofolate biosynthesis, GTP => THF (module M00126, complete in this genome)
Step 1: GTP => Formamidopyrimidine nucleoside triphosphate. GTP + H2O <=> Formamidopyrimidine nucleoside triphosphate (R00428, EC 3.5.4.16). Catalysed by GTP cyclohydrolase IA: folE (Asp14428_74570), Asp14428_51000.
Step 2: Formamidopyrimidine nucleoside triphosphate => 2,5-Diaminopyrimidine nucleoside triphosphate. Formamidopyrimidine nucleoside triphosphate + H2O <=> 2,5-Diaminopyrimidine nucleoside triphosphate + Formate (R05046, EC 3.5.4.16). Catalysed by GTP cyclohydrolase IA: folE, Asp14428_51000.
Step 3: 2,5-Diaminopyrimidine nucleoside triphosphate <=> 2,5-Diamino-6-(5'-triphosphoryl-3',4'-trihydroxy-2'-oxopentyl)-amino-4-oxopyrimidine (R05048, EC 3.5.4.16). Catalysed by GTP cyclohydrolase IA: folE, Asp14428_51000.
Step 4: 2,5-Diamino-6-(5'-triphosphoryl-3',4'-trihydroxy-2'-oxopentyl)-amino-4-oxopyrimidine => 7,8-Dihydroneopterin 3'-triphosphate. 7,8-Dihydroneopterin 3'-triphosphate + H2O <=> 2,5-Diamino-6-(5'-triphosphoryl-3',4'-trihydroxy-2'-oxopentyl)-amino-4-oxopyrimidine (R04639, EC 3.5.4.16). Catalysed by GTP cyclohydrolase IA: folE, Asp14428_51000.
Step 5: 7,8-Dihydroneopterin 3'-triphosphate => Dihydroneopterin phosphate. Reaction R04638. No gene is listed for this step.
Step 6: Dihydroneopterin phosphate => 7,8-Dihydroneopterin. Reaction R04621. No gene is listed for this step.
- Alternative to steps 5-6: 7,8-Dihydroneopterin 3'-triphosphate => 7,8-Dihydroneopterin. 7,8-Dihydroneopterin 3'-triphosphate + 3 H2O <=> 7,8-Dihydroneopterin + 3 Orthophosphate (R04620, EC 3.1.3.1). Catalysed by alkaline phosphatase D: phoD (Asp14428_30910), Asp14428_47850.
Step 7: 7,8-Dihydroneopterin => 6-(Hydroxymethyl)-7,8-dihydropterin. 7,8-Dihydroneopterin <=> Glycolaldehyde + 6-(Hydroxymethyl)-7,8-dihydropterin (R03504, EC 4.1.2.25). Catalysed by 7,8-dihydroneopterin aldolase/epimerase/oxygenase: folB (Asp14428_51140).
Step 8: 6-(Hydroxymethyl)-7,8-dihydropterin => 6-Hydroxymethyl-7,8-dihydropterin diphosphate. ATP + 6-(Hydroxymethyl)-7,8-dihydropterin <=> AMP + 6-Hydroxymethyl-7,8-dihydropterin diphosphate (R03503, EC 2.7.6.3). Catalysed by 2-amino-4-hydroxy-6-hydroxymethyldihydropteridine diphosphokinase: folK (Asp14428_51150).
Step 9: From the product of step 7: 6-(Hydroxymethyl)-7,8-dihydropterin => Dihydropteroate. 6-(Hydroxymethyl)-7,8-dihydropterin + 4-Aminobenzoate <=> Dihydropteroate + H2O (R03066, EC 2.5.1.15). Catalysed by dihydropteroate synthase: Asp14428_09950, folP (Asp14428_51130).
Step 10: From the product of step 8: 6-Hydroxymethyl-7,8-dihydropterin diphosphate => Dihydropteroate. 6-Hydroxymethyl-7,8-dihydropterin diphosphate + 4-Aminobenzoate <=> Diphosphate + Dihydropteroate (R03067, EC 2.5.1.15). Catalysed by dihydropteroate synthase: Asp14428_09950, folP.
Step 11: Dihydropteroate => Dihydrofolate. ATP + Dihydropteroate + L-Glutamate <=> ADP + Orthophosphate + Dihydrofolate (R02237, EC 6.3.2.12, 6.3.2.17). Catalysed by dihydrofolate synthase / folylpolyglutamate synthase: Asp14428_30980.
Step 12: Dihydrofolate <=> Tetrahydrofolate. Tetrahydrofolate + NAD+ <=> Dihydrofolate + NADH + H+ (R00936, EC 1.5.1.3). Catalysed by dihydrofolate reductase: Asp14428_64080. Alternatively: Tetrahydrofolate + NADP+ <=> Dihydrofolate + NADPH + H+ (R00939, EC 1.5.1.3). Catalysed by dihydrofolate reductase: Asp14428_64080.

## PreQ1 biosynthesis, GTP => 7-Aminomethyl-7-deazaguanine (module M00988, partly present)
Step 1: GTP => Formamidopyrimidine nucleoside triphosphate. Reaction R00428 (folE, Asp14428_51000), as in step 1 of module M00126.
Step 2: Formamidopyrimidine nucleoside triphosphate => 2,5-Diaminopyrimidine nucleoside triphosphate. Reaction R05046 (folE, Asp14428_51000), as in step 2 of module M00126.
Step 3: 2,5-Diaminopyrimidine nucleoside triphosphate => 2,5-Diamino-6-(5'-triphosphoryl-3',4'-trihydroxy-2'-oxopentyl)-amino-4-oxopyrimidine. Reaction R05048 (folE, Asp14428_51000), as in step 3 of module M00126.
Step 4: 2,5-Diamino-6-(5'-triphosphoryl-3',4'-trihydroxy-2'-oxopentyl)-amino-4-oxopyrimidine => 7,8-Dihydroneopterin 3'-triphosphate. Reaction R04639 (folE, Asp14428_51000), as in step 4 of module M00126.
Step 5: 7,8-Dihydroneopterin 3'-triphosphate => 6-Carboxy-5,6,7,8-tetrahydropterin. 7,8-Dihydroneopterin 3'-triphosphate + H2O <=> 6-Carboxy-5,6,7,8-tetrahydropterin + Acetaldehyde + Triphosphate (R09959, EC 4.1.2.50). Catalysed by 6-pyruvoyltetrahydropterin/6-carboxytetrahydropterin synthase: exsC (Asp14428_74560).
Step 6: 6-Carboxy-5,6,7,8-tetrahydropterin => 7-Carboxy-7-carbaguanine. 6-Carboxy-5,6,7,8-tetrahydropterin <=> 7-Carboxy-7-carbaguanine + Ammonia (R10002, EC 4.3.99.3). Catalysed by 7-carboxy-7-deazaguanine synthase: queE (Asp14428_74550).
Step 7: 7-Carboxy-7-carbaguanine => 7-Cyano-7-carbaguanine. 2 ATP + Ammonia + 7-Carboxy-7-carbaguanine <=> 2 AMP + 2 Diphosphate + 7-Cyano-7-carbaguanine (R09978, EC 6.3.4.20). Catalysed by 7-cyano-7-deazaguanine synthase: queC (Asp14428_74590).
Step 8: 7-Cyano-7-carbaguanine => 7-Aminomethyl-7-carbaguanine. Reaction R07605. No gene is listed for this step.

## Molybdenum cofactor biosynthesis, GTP => molybdenum cofactor (module M00880, partly present)
Step 1: GTP => (8S)-3',8-Cyclo-7,8-dihydroguanosine 5'-triphosphate. GTP + S-Adenosyl-L-methionine + Reduced acceptor <=> (8S)-3',8-Cyclo-7,8-dihydroguanosine 5'-triphosphate + 5'-Deoxyadenosine + L-Methionine + Acceptor (R09394, EC 4.1.99.22). Catalysed by GTP 3',8-cyclase: moaA (Asp14428_47800).
Step 2: (8S)-3',8-Cyclo-7,8-dihydroguanosine 5'-triphosphate => Precursor Z. (8S)-3',8-Cyclo-7,8-dihydroguanosine 5'-triphosphate + H2O <=> Precursor Z + Diphosphate (R11372, EC 4.6.1.17). Catalysed by cyclic pyranopterin monophosphate synthase: moaC (Asp14428_47670).
Step 3: Precursor Z => Molybdopterin. Precursor Z + 2 Thiocarboxy-[sulfur-carrier protein] <=> Molybdopterin + 2 Sulfur-carrier protein (R09395, EC 2.8.1.12). Catalysed by molybdopterin synthase catalytic subunit: moaE (Asp14428_47710).
Step 4: Molybdopterin => Adenylated molybdopterin. Reaction R09726. No gene is listed for this step.
Step 5: Adenylated molybdopterin => Molybdoenzyme molybdenum cofactor. Adenylated molybdopterin + Molybdate <=> Molybdoenzyme molybdenum cofactor + AMP + H2O (R09735, EC 2.10.1.1). Catalysed by molybdopterin molybdotransferase: Asp14428_47700, Asp14428_54020.

## Further reactions
- GTP => 2,5-Diamino-6-(5-phospho-D-ribosylamino)pyrimidin-4(3H)-one. GTP + 4 H2O <=> Formate + 2,5-Diamino-6-(5-phospho-D-ribosylamino)pyrimidin-4(3H)-one + 2 Orthophosphate (R00425, EC 3.5.4.25). Catalysed by GTP cyclohydrolase II: ribA_1 (Asp14428_01970), ribA_2 (Asp14428_27070); 3,4-dihydroxy 2-butanone 4-phosphate synthase / GTP cyclohydrolase II: ribA_3 (Asp14428_72470).
- 7,8-Dihydroneopterin 3'-triphosphate => 6-Pyruvoyltetrahydropterin. 7,8-Dihydroneopterin 3'-triphosphate <=> 6-Pyruvoyltetrahydropterin + Triphosphate (R04286, EC 4.2.3.12). Catalysed by 6-pyruvoyltetrahydropterin/6-carboxytetrahydropterin synthase: exsC.
- 7,8-Dihydroneopterin => 7,8-Dihydroxanthopterin. 7,8-Dihydroneopterin + Oxygen <=> 7,8-Dihydroxanthopterin + Formate + Glycolaldehyde (R11037, EC 1.13.11.81). Catalysed by 7,8-dihydroneopterin aldolase/epimerase/oxygenase: folB.
- 7,8-Dihydroneopterin <=> 7,8-Dihydromonapterin (R11073, EC 5.1.99.8). Catalysed by 7,8-dihydroneopterin aldolase/epimerase/oxygenase: folB.
- Dihydrofolate <=> Folate. Dihydrofolate + NAD+ <=> Folate + NADH + H+ (R02235, EC 1.5.1.3). Catalysed by dihydrofolate reductase: Asp14428_64080.
- Folate => Tetrahydrofolate. Tetrahydrofolate + 2 NAD+ <=> Folate + 2 NADH + 2 H+ (R00937, EC 1.5.1.3). Catalysed by dihydrofolate reductase: Asp14428_64080.
- Tetrahydrofolate <=> THF-L-glutamate. ATP + Tetrahydrofolate + L-Glutamate <=> ADP + Orthophosphate + THF-L-glutamate (R00942, EC 6.3.2.17). Catalysed by dihydrofolate synthase / folylpolyglutamate synthase: Asp14428_30980.
- Folate => Tetrahydrofolate. Tetrahydrofolate + 2 NADP+ <=> Folate + 2 NADPH + 2 H+ (R00940, EC 1.5.1.3). Catalysed by dihydrofolate reductase: Asp14428_64080.
- Dihydrofolate <=> Folate. Dihydrofolate + NADP+ <=> Folate + NADPH + H+ (R02236, EC 1.5.1.3). Catalysed by dihydrofolate reductase: Asp14428_64080.
- 4a-Hydroxytetrahydrobiopterin => Dihydrobiopterin. 4a-Hydroxytetrahydrobiopterin <=> Dihydrobiopterin + H2O (R04734, EC 4.2.1.96). Catalysed by 4a-hydroxytetrahydrobiopterin dehydratase: phhB (Asp14428_58750).
- 7,8-Dihydrobiopterin => Tetrahydrobiopterin. Tetrahydrobiopterin + NADP+ <=> 7,8-Dihydrobiopterin + NADPH + H+ (R11765, EC 1.5.1.3). Catalysed by dihydrofolate reductase: Asp14428_64080.
- Chorismate => 4-Amino-4-deoxychorismate. Chorismate + L-Glutamine <=> 4-Amino-4-deoxychorismate + L-Glutamate (R01716, EC 2.6.1.85). Catalysed by para-aminobenzoate synthetase component II: pabA (Asp14428_46590).
- 4-Amino-4-deoxychorismate => 4-Aminobenzoate. 4-Amino-4-deoxychorismate <=> 4-Aminobenzoate + Pyruvate (R05553, EC 4.1.3.38). Catalysed by 4-amino-4-deoxychorismate lyase: Asp14428_52450.
- Chorismate => 4-Amino-4-deoxychorismate. Chorismate + 2 L-Glutamine + H2O <=> 4-Amino-4-deoxychorismate + 2 L-Glutamate + Ammonia (R12939, EC 2.6.1.123). Catalysed by 4-amino-4-deoxychorismate synthase (2-amino-4-deoxychorismate-forming) component I: Asp14428_07080.
- THF-polyglutamate <=> THF-polyglutamate. ATP + THF-polyglutamate(n) + L-Glutamate <=> ADP + Orthophosphate + THF-polyglutamate(n+1) (R04241, EC 6.3.2.17). Catalysed by dihydrofolate synthase / folylpolyglutamate synthase: Asp14428_30980.

## Modules complete in this genome
- Tetrahydrofolate biosynthesis, GTP => THF (M00126)
